One subsystem of KBase model GCF_000023885.1, a genome-scale metabolic model of Slackia heliotrinireducens DSM 20476: 25 reactions and 23 genes.
The model file names no subsystems; reactions are grouped by the subsystem or pathway that their identifiers have in BiGG, VMH, KEGG or MetaCyc, so a group may be only a fragment of its pathway.

reaction | equation | compartment | EC | gene rule | PMID
ATP:CMP phosphotransferase | ATP + CMP + H+ <=> ADP + CDP | cytosol | 2.7.4.14, 2.7.4.25 | SHEL_RS04730 and SHEL_RS10200 | -
ATP:CDP phosphotransferase | ATP + CDP <=> ADP + CTP | cytosol | 2.7.4.6 | SHEL_RS04505 | -
2'-Deoxyuridine 5'-triphosphate:oxydized-thioredoxin 2'-oxidoreductase | CTP + trdrd => H2O + dCTP + trdox | cytosol | 1.17.4.2 | SHEL_RS02320 and SHEL_RS08965 | -
ATP:dCDP phosphotransferase | ATP + dCDP <=> ADP + dCTP | cytosol | 2.7.4.6 | SHEL_RS04505 | -
NADPH:oxidized-thioredoxin oxidoreductase | NADPH + H+ + trdox <=> NADP + trdrd | cytosol | 1.6.4.5, 1.8.1.9 | SHEL_RS12395 and SHEL_RS08970 | -
2'-Deoxyuridine 5'-triphosphate:oxydized-thioredoxin 2'-oxidoreductase | UTP + trdrd => H2O + dUTP + trdox | cytosol | 1.17.4.2 | SHEL_RS02320 and SHEL_RS08965 | -
ATP:dUDP phosphotransferase | ATP + dUDP <=> ADP + dUTP | cytosol | 2.7.4.6 | SHEL_RS04505 | -
dUTP nucleotidohydrolase | H2O + dUTP => PPi + 2 H+ + dUMP | cytosol | 3.6.1.19, 3.6.1.23 | SHEL_RS05305 | -
5,10-methylenetetrahydrofolate,NADPH:dUMP C-methyltransferase | 5-10-Methylenetetrahydrofolate + dUMP + FADH2 => FAD + H+ + Tetrahydrofolate + dTMP | cytosol | 2.1.1.148 | - | -
ATP:dTMP phosphotransferase | ATP + H+ + dTMP <=> ADP + dTDP | cytosol | 2.7.4.12, 2.7.4.13, 2.7.4.9 | SHEL_RS07910 | -
ATP:dTDP phosphotransferase | ATP + dTDP <=> ADP + TTP | cytosol | 2.7.4.6 | SHEL_RS04505 | -
UTP:ammonia ligase(ADP-forming) | ATP + NH3 + UTP <=> ADP + Phosphate + CTP + 2 H+ | cytosol | 6.3.4.2 | SHEL_RS04285 | -
ATP:dCMP phosphotransferase | ATP + H+ + dCMP <=> ADP + dCDP | cytosol | 2.7.4.14, 2.7.4.25 | SHEL_RS04730 and SHEL_RS10200 | -
Orotidine-5'-phosphate:diphosphate phospho-alpha-D-ribosyl-transferase | PRPP + Orotate => PPi + H+ + Orotidylic acid | cytosol | 2.4.2.10 | SHEL_RS04775 | -
orotidine-5'-phosphate carboxy-lyase (UMP-forming) | H+ + Orotidylic acid => CO2 + UMP | cytosol | 4.1.1.23 | SHEL_RS05835 | -
ATP:UMP phosphotransferase | ATP + H+ + UMP => ADP + UDP | cytosol | 2.7.4.14, 2.7.4.22, 2.7.4.4 | - | -
(S)-Dihydroorotate amidohydrolase | H2O + S-Dihydroorotate <=> H+ + N-Carbamoyl-L-aspartate | cytosol | 3.5.2.3 | SHEL_RS05820 | -
ITP:cytidine 5'-phosphotransferase | ITP + Cytidine <=> CMP + H+ + IDP | cytosol | 2.7.1.48 | SHEL_RS04730 and SHEL_RS10200 | -
hydrogen-carbonate:L-glutamine amido-ligase (ADP-forming, carbamate-phosphorylating) | H2O + 2 ATP + L-Glutamine + H2CO3 => 2 ADP + Phosphate + L-Glutamate + 2 H+ + Carbamoylphosphate | cytosol | 6.3.5.5 | SHEL_RS06485 and SHEL_RS06480 | -
Carbamoyl-phosphate:L-aspartate carbamoyltransferase | L-Aspartate + Carbamoylphosphate => Phosphate + H+ + N-Carbamoyl-L-aspartate | cytosol | 2.1.3.2 | SHEL_RS05815 | -
deoxyuridine:orthophosphate 2-deoxy-D-ribosyltransferase | Phosphate + Deoxyuridine <=> Uracil + deoxyribose-1-phosphate | cytosol | 2.4.2.1, 2.4.2.23, 2.4.2.3 | SHEL_RS03390 | -
uracil hydro-lyase (adding D-ribose 5-phosphate;pseudouridine-5'-phosphate-forming) | Uracil + ribose-5-phosphate => H2O + Pseudouridine 5'-phosphate | cytosol | 3.2.-.-, 4.2.1.70 | (SHEL_RS10470 and SHEL_RS04600) or (SHEL_RS05340 and SHEL_RS04720) | -
UMP:diphosphate phospho-alpha-D-ribosyltransferase | Uracil + PRPP => PPi + H+ + UMP | cytosol | 2.4.2.9 | SHEL_RS05810 and SHEL_RS02255 | -
ATP:UDP phosphotransferase | ATP + UDP <=> ADP + UTP | cytosol | 2.7.4.6 | SHEL_RS04505 | -
UTP:L-glutamine amido-ligase (ADP-forming) | H2O + ATP + L-Glutamine + UTP => ADP + Phosphate + L-Glutamate + CTP + 2 H+ | cytosol | 6.3.4.2 | SHEL_RS04285 | -

Subsystem: Pyrimidine metabolism